Lactobacillus plantarum strain B21 (Tjmoutinho/Lactobacillus): Fructose and mannose metabolism
Organism: Lactiplantibacillus plantarum
9 reactions and 12 genes.
The model file names no subsystems; reactions are grouped by the subsystem or pathway that their identifiers have in BiGG, VMH, KEGG or MetaCyc, so a group may be only a fragment of its pathway.

1. D-sorbitol-6-phosphate:NAD 2-oxidoreductase (rxn03886_c), EC 1.1.1.140
   NAD + Sorbitol 6-phosphate ⇌ NADH + H+ + D-fructose-6-phosphate  (cytosol)
   Genes: (1590_._144_._peg_._3121 or 1590_._144_._peg_._3153) or (1590_._144_._peg_._3121 or 1590_._144_._peg_._3153)

2. ATP:6-deoxy-L-galactose 1-phosphotransferase (rxn02262_c), EC 2.7.1.52
   ATP + L-Fucose ⇌ ADP + H+ + L-Fucose 1-phosphate  (cytosol)
   Genes: 1590_._144_._peg_._1852

3. ATP:D-fructose 1-phosphotransferase (rxn00627_c), EC 2.7.1.3
   ATP + D-Fructose ⇌ ADP + H+ + D-fructose-1-phosphate  (cytosol)
   Genes: 1590_._144_._peg_._767

4. ATP:D-fructose-1-phosphate 6-phosphotransferase (rxn01492_c), EC 2.7.1.56
   ATP + D-fructose-1-phosphate ⇌ ADP + H+ + D-fructose-1,6-bisphosphate  (cytosol)
   Genes: 1590_._144_._peg_._1852 or 1590_._144_._peg_._2999

5. D-Fructose 1-phosphate D-glyceraldehyde-3-phosphate-lyase (rxn01870_c), EC 4.1.2.13
   D-fructose-1-phosphate ⇌ Glycerone-phosphate + D-Glyceraldehyde  (cytosol)
   Genes: 1590_._144_._peg_._300

6. L-Rhamnulose-1-phosphate lactaldehyde-lyase (rxn01621_c), EC 4.1.2.19
   L-Rhamnulose 1-phosphate ⇌ Glycerone-phosphate + L-Lactaldehyde  (cytosol)
   Genes: 1590_._144_._peg_._3090 or (1590_._144_._peg_._2318 or 1590_._144_._peg_._3062)

7. ATP:D-glyceraldehyde 3-phosphotransferase (rxn00780_c), EC 2.7.1.28
   ATP + D-Glyceraldehyde ⇌ ADP + H+ + Glyceraldehyde3-phosphate  (cytosol)
   Genes: 1590_._144_._peg_._2835

8. L-Rhamnose ketol-isomerase (rxn01761_c), EC 5.3.1.14
   L-Rhamnose ⇌ L-Rhamnulose  (cytosol)
   Genes: 1590_._144_._peg_._3091 or 1590_._144_._peg_._3091

9. ATP:L-rhamnulose 1-phosphotransferase (rxn02161_c), EC 2.7.1.5
   ATP + L-Rhamnulose ⇌ ADP + H+ + L-Rhamnulose 1-phosphate  (cytosol)
   Genes: 1590_._144_._peg_._3093